A KEGG organism pathway
Organism: Haemophilus influenzae PittGG (nontypeable) (Prokaryotes > Bacteria > other Gammaproteobacteria > Haemophilus)
The steps and any description are KEGG's general ones. This genome's genes are matched to them by orthology.
Only part of this genome's gene assignments is listed here.

Reactions:
* 1D-myo-Inositol 3-phosphate => myo-Inositol. 1D-myo-Inositol 3-phosphate + H2O <=> myo-Inositol + Orthophosphate (R01187, EC 3.1.3.25). Catalysed by myo-inositol-1(or 4)-monophosphatase: CGSHiGG_08250.
* Inositol 1-phosphate => myo-Inositol. Inositol 1-phosphate + H2O <=> myo-Inositol + Orthophosphate (R01185, EC 3.1.3.25). Catalysed by myo-inositol-1(or 4)-monophosphatase: CGSHiGG_08250.
* Glycerone phosphate => D-Glyceraldehyde 3-phosphate. D-Glyceraldehyde 3-phosphate <=> Glycerone phosphate (R01015, EC 5.3.1.1). Catalysed by triosephosphate isomerase (TIM): CGSHiGG_06675.
* myo-Inositol 4-phosphate => myo-Inositol. myo-Inositol 4-phosphate + H2O <=> myo-Inositol + Orthophosphate (R01186, EC 3.1.3.25). Catalysed by myo-inositol-1(or 4)-monophosphatase: CGSHiGG_08250.

The pathway described above: Inositol phosphate metabolism - Haemophilus influenzae PittGG (nontypeable)
KEGG pathway hiq00562
Class: Metabolism > Carbohydrate metabolism
